Organism: Escherichia coli (strain SMS-3-5 / SECEC)
Category: Metabolite Pathway / Metabolic
Propagated by homology from SMP0001783

## Summary
Phospholipids are membrane components in E. coli. The major phospholipids of E. coli are phosphatidylethanolamine, phosphatidylglycerol, and cardiolipin. All phospholipids contain sn-glycerol-3-phosphate esterified with fatty acids at the sn-1 and sn-2 positions. The reaction starts from a glycerone phosphate (dihydroxyacetone phosphate) produced in glycolysis. The glycerone phosphate is transformed into an sn-glycerol 3-phosphate (glycerol 3 phosphate) by NADPH-driven glycerol-3-phosphate dehydrogenase. sn-Glycerol 3-phosphate is transformed to a 1-acyl-sn-glycerol 3-phosphate (lysophosphatidic acid). This can be achieved by an sn-glycerol-3-phosphate acyltransferase that interacts either with a long-chain acyl-CoA or with an acyl-[acp]. The 1-acyl-sn-glycerol 3-phosphate is transformed into a 1,2-diacyl-sn-glycerol 3-phosphate (phosphatidic acid) through a 1-acylglycerol-3-phosphate O-acyltransferase. This compound is then converted into a CPD-diacylglycerol through a CTP phosphatidate cytididyltransferase. CPD-diacylglycerol can be transformed either into an L-1-phosphatidylserine or an L-1-phosphatidylglycerol-phosphate through a phosphatidylserine synthase or a phosphatidylglycerophosphate synthase, respectively. The L-1-phosphatidylserine transforms into L-1-phosphatidylethanolamine through a phosphatidylserine decarboxylase. On the other hand, L-1-phosphatidylglycerol-phosphate gets transformed into an L-1-phosphatidyl-glycerol through a phosphatidylglycerophosphatase. These 2 products combine to produce a cardiolipin and an ethanolamine. The L-1 phosphatidyl-glycerol can also interact with cardiolipin synthase resulting in a glycerol and a cardiolipin.

## References
PMID 18708504

Pathway: Phospholipid Biosynthesis CL(12:0/14:0/12:0/14:0) (SMP0561813)